One subsystem of BiGGr 562_13960, a genome-scale metabolic model of Escherichia coli (genome 562.13960): 18 reactions and 20 genes.
The model file names no subsystems; reactions are grouped by the subsystem or pathway that their identifiers have in BiGG, VMH, KEGG or MetaCyc, so a group may be only a fragment of its pathway.

1. L-threonine dehydrogenase, EC 1.1.1.103
   NAD(1-) + L-threonine zwitterion -> L-2-amino-3-oxobutanoic acid + hydron + NADH(2-)  (cytosol)
   Genes: JNBFECAK_03609 or JNBFECAK_03580

2. glycine C-acetyltransferase, EC 2.3.1.29, 2.3.1.37
   acetyl-CoA(4-) + glycine <-> L-2-amino-3-oxobutanoic acid + coenzyme A(4-)  (cytosol)
   Genes: JNBFECAK_03610

3. (S)-alpha-hydroxyglutarate dehydrogenase, EC 1.1.1.272, 1.1.1.399, 1.1.1.
   (S)-2-hydroxyglutarate(2-) + NAD(1-) <-> 2-oxoglutarate(2-) + hydron + NADH(2-)  (cytosol)
   Genes: JNBFECAK_02906

4. (R)-alpha-hydroxyglutarate dehydrogenase
   NAD(1-) + (R)-2-hydroxyglutarate(2-) <-> 2-oxoglutarate(2-) + hydron + NADH(2-)  (cytosol)
   Genes: JNBFECAK_02906

5. L-serine dehydrogenase, EC 1.1.1.276
   NADP(3-) + L-serine <-> L-3-oxoalanine zwitterion + hydron + NADPH(4-)  (cytosol)
   Genes: JNBFECAK_01542

6. D-serine dehydrogenase
   NADP(3-) + D-serine <-> L-3-oxoalanine zwitterion + hydron + NADPH(4-)  (cytosol)
   Genes: JNBFECAK_01542

7. glycerate kinase, EC 2.7.1.165, 2.7.1.31
   ATP(4-) + D-glycerate -> 2-phosphonato-D-glycerate(3-) + ADP(3-) + hydron  (cytosol)
   Genes: JNBFECAK_03107

8. phospho-L-serine phosphatase (periplasmic), EC 3.1.3.3
   H2O + O-phosphonato-L-serine(2-) -> phosphate + L-serine  (periplasm)
   Genes: JNBFECAK_04052 or JNBFECAK_00381

9. sarcosine oxidase, EC 1.5.3.1
   H2O + dioxygen + sarcosine -> formaldehyde + glycine + hydrogen peroxide  (cytosol)
   Genes: JNBFECAK_01107

10. glycine hydroxymethyltransferase, reversible, EC 2.1.2.1
   L-serine + (6S)-5,6,7,8-tetrahydrofolate(2-) <-> glycine + H2O + (6R)-5,10-methylenetetrahydrofolate(2-)  (cytosol)
   Genes: JNBFECAK_02549

11. 4-hydroxy-L-threonine aldolase
   4-hydroxy-L-threonine <-> (Z)-1,2-ethenediol + glycine  (cytosol)
   Genes: JNBFECAK_00920

12. N-methyltryptophan oxidase, EC 1.5.3.2
   3-(1H-indol-3-yl)-2-(methylamino)propanoic acid + H2O + dioxygen -> formaldehyde + hydrogen peroxide + L-tryptophan zwitterion  (cytosol)
   Genes: JNBFECAK_01107

13. phosphoglycerate dehydrogenase, EC 1.1.1.95
   3-phosphonato-D-glycerate(3-) + NAD(1-) -> 3-phosphonatooxypyruvate(3-) + hydron + NADH(2-)  (cytosol)
   Genes: JNBFECAK_02906

14. phosphoserine transaminase, EC 2.6.1.52
   3-phosphonatooxypyruvate(3-) + L-glutamate(1-) -> 2-oxoglutarate(2-) + O-phosphonato-L-serine(2-)  (cytosol)
   Genes: JNBFECAK_00957

15. phosphoserine phosphatase (L-serine), EC 3.1.3.3
   H2O + O-phosphonato-L-serine(2-) -> phosphate + L-serine  (cytosol)
   Genes: JNBFECAK_04393

16. L-serine deaminase, EC 4.3.1.15, 4.3.1.17, 4.3.1.19
   L-serine -> ammonium + pyruvate  (cytosol)
   Genes: JNBFECAK_03098 or JNBFECAK_01819 or JNBFECAK_02790 or JNBFECAK_03702 or JNBFECAK_03103

17. D-serine deaminase, EC 4.3.1.18
   D-serine -> ammonium + pyruvate  (cytosol)
   Genes: JNBFECAK_02369

18. S-2-hydroxyglutarate oxidase
   (S)-2-hydroxyglutarate(2-) + dioxygen -> 2-oxoglutarate(2-) + hydrogen peroxide  (cytosol)
   Genes: JNBFECAK_02650

Subsystem: Glycine and Serine Metabolism